Clostridium_innocuum_HFG2 (aitorres2/Analysis-of-Metabolic-Interactions-in-a-Synthetic-Consortium-Including-Butyrogenic-Gut-Microbes): TCA cycle III (animals)
Organism: [Clostridium] innocuum
10 reactions and 5 genes.

1. acetyl-CoA:oxaloacetate C-acetyltransferase (thioester-hydrolysing), EC 2.3.3.16, 2.3.3.1, 4.1.3.7
   H2O + Acetyl-CoA + Oxaloacetate → H+ + CoA + Citrate  (cytosol)
   Genes: contig_58_238409_239773

2. citrate hydroxymutase, EC 4.2.1.3, 4.2.1.4
   Citrate ⇌ Isocitrate  (cytosol)
   Genes: contig_30_21359_19449

3. Isocitrate:NAD+ oxidoreductase (decarboxylating), EC 1.1.1.286, 1.1.1.41
   NAD + Isocitrate → CO2 + NADH + 2-Oxoglutarate  (cytosol)
   Genes: contig_30_22822_23814

4. isocitrate hydro-lyase (cis-aconitate-forming), EC 4.2.1.3, 4.2.1.4
   Isocitrate ⇌ H2O + cis-Aconitate  (cytosol)
   Genes: contig_30_21359_19449

5. citrate hydro-lyase (cis-aconitate-forming), EC 4.2.1.3, 4.2.1.4
   Citrate ⇌ H2O + cis-Aconitate  (cytosol)
   Genes: contig_30_21359_19449

6. isocitrate hydro-lyase (cis-aconitate-forming), EC 4.2.1.3, 4.2.1.4
   D-threo-Isocitric acid ⇌ H2O + cis-Aconitate  (cytosol)
   Genes: contig_30_21359_19449

7. isocitrate hydro-lyase (cis-aconitate-forming), EC 4.2.1.3, 4.2.1.4
   D-erythro-Isocitric acid ⇌ H2O + cis-Aconitate  (cytosol)
   Genes: contig_30_21359_19449

8. citrate hydroxymutase, EC 4.2.1.3, 4.2.1.4
   Citrate ⇌ D-threo-Isocitric acid  (cytosol)
   Genes: contig_30_21359_19449

9. citrate hydroxymutase, EC 4.2.1.3, 4.2.1.4
   Citrate ⇌ D-erythro-Isocitric acid  (cytosol)
   Genes: contig_30_21359_19449

10. (S)-malate hydro-lyase (fumarate-forming), EC 4.2.1.2
   L-Malate ⇌ H2O + Fumarate  (cytosol)
   Genes: contig_58_79594_80979 or contig_9_145163_146524

Genes: contig_58_238409_239773, contig_30_22822_23814, contig_58_79594_80979, contig_9_145163_146524, contig_30_21359_19449